Inorganic Ion Transport and Metabolism in Kingella denitrificans ATCC 33394
Subsystem of EMBL GEMs Kingella denitrificans ATCC 33394, a genome-scale metabolic model of Kingella denitrificans ATCC 33394. It holds 30 reactions and 12 genes.
The model file names no subsystems; reactions are grouped by the subsystem or pathway that their identifiers have in BiGG, VMH, KEGG or MetaCyc, so a group may be only a fragment of its pathway.

- 2 Aerobactin + Reduced riboflavin -> 2 Aerobactin minus Fe3 + 2 Fe2+ + 2 H+ + Riboflavin in the cytosol. Aerobactin reductase, no gene assigned.
- Aerobactin minus Fe3 [cytosol] + H+ [periplasm] -> H+ [cytosol] + Aerobactin minus Fe3 [periplasm]. Aerobactin secretion (to periplasm), no gene assigned.
- H+ [cytosol] + 2 Chloride [periplasm] -> 2 Chloride [cytosol] + H+ [periplasm]. Chloride transport out via proton antiport (2:1) (periplasm), encoded by I6I17_RS03190 [WP_003784314_1].
- ATP [cytosol] + Co2+ [cytosol] + H2O [cytosol] -> ADP [cytosol] + H+ [cytosol] + Phosphate [cytosol] + Co2+ [periplasm]. Cobalt (Co+2) ABC transporter (periplasm), encoded by I6I17_RS01560 [WP_003783705_1].
- 4 Cu+ + 4 H+ + O2 -> 4 Cu2+ + 2 H2O in the periplasm. Cuprous Oxidase (Cu+1) (EC 1.16.3), encoded by I6I17_RS01605 [WP_003783725_1].
- Cu2+ [periplasm] -> Cu2+ [cytosol]. Copper transport in via permease (no H+), no gene assigned.
- ATP [cytosol] + Cu2+ [cytosol] + H2O [cytosol] -> ADP [cytosol] + H+ [cytosol] + Phosphate [cytosol] + Cu2+ [periplasm]. Copper (Cu+2) ABC transporter (periplasm) (EC 3.6.3.4), encoded by I6I17_RS01560 [WP_003783705_1].
- ATP [cytosol] + H2O [cytosol] + Fe2+ [periplasm] -> ADP [cytosol] + Fe2+ [cytosol] + H+ [cytosol] + Phosphate [cytosol]. Iron (II) transport via ABC system (periplasm), encoded by WP_003780822.1 or obgE [WP_003783879_1].
- ATP [cytosol] + H2O [cytosol] + Fe-enterobactin [periplasm] -> ADP [cytosol] + Fe-enterobactin [cytosol] + H+ [cytosol] + Phosphate [cytosol]. Fe-enterobactin transport via ABC system (periplasm) (EC 3.6.3.34), no gene assigned.
- 2 Fe-enterobactin + Reduced riboflavin -> 2 Enterochelin + 2 Fe2+ + 2 H+ + Riboflavin in the cytosol. Fe-enterobactin reduction (Fe(III)-unloading), no gene assigned.
- Enterochelin [periplasm] + H+ [periplasm] -> H+ [cytosol] + Enterochelin [extracellular space]. Enterochelin transport (secretion periplasm), encoded by I6I17_RS02550 [WP_003784087_1].
- 4 Fe2+ + 4 H+ + O2 -> 4 Fe3+ + 2 H2O in the periplasm. Ferroxidase (EC 1.16.3.1), encoded by I6I17_RS01605 [WP_003783725_1].
- ATP [cytosol] + H2O [cytosol] + Hg2+ [cytosol] -> ADP [cytosol] + H+ [cytosol] + Phosphate [cytosol] + Hg2+ [periplasm]. Mercury (Hg+2) ABC transporter (periplasm), encoded by I6I17_RS01560 [WP_003783705_1].
- ATP [cytosol] + H2O [cytosol] + Magnesium [periplasm] -> ADP [cytosol] + H+ [cytosol] + Magnesium [cytosol] + Phosphate [cytosol]. Magnesium (Mg+2) ABC transporter (ubtake, periplasm) (EC 3.6.3.2), encoded by mgtE [WP_003782115_1].
- Sodium [cytosol] + H+ [periplasm] -> H+ [cytosol] + Sodium [periplasm]. Sodium transport out via proton antiport (cytoplasm to periplasm), encoded by I6I17_RS03210 [WP_003784318_1].
- Ammonium [periplasm] <-> Ammonium [cytosol]. Ammonia reversible transport (periplasm), spontaneous (no gene).
- ATP [cytosol] + H2O [cytosol] + Nickel [cytosol] -> ADP [cytosol] + H+ [cytosol] + Phosphate [cytosol] + Nickel [periplasm]. Nickle (Ni+2) ABC transporter (periplasm) (EC 3.6.3.24), encoded by I6I17_RS01560 [WP_003783705_1].
- Nitric oxide [periplasm] <-> Nitric oxide [cytosol]. NO transport (diffusion), spontaneous (no gene).
- O2 [periplasm] <-> O2 [cytosol]. O2 transport via diffusion (periplasm), spontaneous (no gene).
- ATP [cytosol] + H2O [cytosol] + Salmochelin-S4-Fe-III [periplasm] -> ADP [cytosol] + H+ [cytosol] + Phosphate [cytosol] + Salmochelin-S4-Fe-III [cytosol]. Salmochelin S4 Fe III transport via ABC system periplasm, no gene assigned.
- Reduced riboflavin + 2 Salmochelin-S4-Fe-III -> 2 Fe2+ + 2 H+ + Riboflavin + 2 Salmochelin-S4 in the cytosol. Salmochelin S4 Fe III reduction Fe III unloading, no gene assigned.
- H+ [periplasm] + Salmochelin-S4 [periplasm] -> H+ [cytosol] + Salmochelin-S4 [extracellular space]. Salmochelin S4 transport secretion periplasm, no gene assigned.
- H+ [periplasm] + Sulfate [periplasm] -> H+ [cytosol] + Sulfate [cytosol]. Sulfate transport in via proton symport (periplasm to cytoplasm), no gene assigned.
- ATP [cytosol] + H2O [cytosol] + Zinc [cytosol] -> ADP [cytosol] + H+ [cytosol] + Phosphate [cytosol] + Zinc [periplasm]. Zinc (Zn+2) ABC transporter, efflux (periplasm) (EC 3.6.3.5), encoded by I6I17_RS01560 [WP_003783705_1].
- ATP [cytosol] + Cadmium [cytosol] + H2O [cytosol] -> ADP [cytosol] + H+ [cytosol] + Phosphate [cytosol] + Cadmium [periplasm]. Cadmium (Cd+2) ABC transporter (periplasm) (EC 3.6.3.46), encoded by I6I17_RS01560 [WP_003783705_1].
- Cadmium [periplasm] -> Cadmium [cytosol]. Cadmium (+2) transport in via permease (no H+), no gene assigned.
- H+ [periplasm] + Potassium [periplasm] -> H+ [cytosol] + Potassium [cytosol]. Potassium transport in via proton symport (periplasm), encoded by trkA [WP_003782449_1] or (trkA [WP_003782449_1] and I6I17_RS05905 [WP_040564149_1]).
- Potassium [cytosol] + H+ [periplasm] -> H+ [cytosol] + Potassium [periplasm]. Potassium transport out via proton antiport (periplasm), encoded by I6I17_RS03210 [WP_003784318_1] or I6I17_RS04480 [WP_003784780_1].
- H+ [periplasm] + Nitrite [periplasm] <-> H+ [cytosol] + Nitrite [cytosol]. Nitrite transport in via proton symport, reversible (periplasm), no gene assigned.
- Nitrite [cytosol] + Nitrate [periplasm] -> Nitrate [cytosol] + Nitrite [periplasm]. Nitrate transport in via nitrite antiport (periplasm), encoded by I6I17_RS10555 [WP_003782844_1].